One subsystem of AGORA2 Salmonella enterica subsp enterica serovar Newport str Levine 1, a genome-scale metabolic model of Salmonella enterica subsp enterica serovar Newport str Levine 1, version 2.01: 34 reactions and 66 genes.

1. S-(2-Hydroxyacyl)glutathione hydrolase
   H2O + S-(2-Hydroxyacyl)glutathione <-> 2-Hydroxy carboxylate + Reduced glutathione  (cytosol)
   Genes: WP_000286124.1

2. Lactoylglutathione Lyase, EC 4.4.1.5
   Reduced glutathione + methylglyoxal -> (R)-S-lactoylglutathionate(1-)  (cytosol)
   Genes: WP_001237787.1 or SEENLE01_RS12490
   Rhea 19072; KEGG R02530; MetaNetX MNXR100355

3. Hydroxyacylglutathione Hydrolase, EC 3.1.2.6
   H2O + (R)-S-lactoylglutathionate(1-) -> Reduced glutathione + H+ + D-lactate  (cytosol)
   Genes: (WP_001052772.1 or SEENLE01_RS19235) or WP_000286124.1
   Rhea 25248; KEGG R01736; MetaNetX MNXR100353

4. D-Lactate dehydrogenase irreversible, EC 1.1.2.4, 1.1.2.5
   2 Ferricytochrome c + D-lactate -> 2 Ferrocytochrome C + 2 H+ + Pyruvate  (cytosol)
   Genes: SEENLE01_RS11395 or SEENLE01_RS08470 or WP_000095238.1
   MetaNetX MNXR68632

5. 2-aceto-2-hydroxybutanoate synthase, EC 2.2.1.6
   2-Oxobutanoate + H+ + Pyruvate -> (S)-2-Aceto-2-hydroxybutanoate + CO2  (cytosol)
   Genes: WP_000168439.1
   MetaNetX MNXR76182

6. acetylenedicarboxylate carboxy-lyase (pyruvate-forming)
   Acetylenedicarboxylate + H2O + H+ <-> CO2 + Pyruvate  (cytosol)
   Genes: WP_001173264.1

7. D-Lactate Dehydrogenase, EC 1.1.1.28
   D-lactate + NAD+ <-> H+ + NADH + Pyruvate  (cytosol)
   Genes: (WP_000095238.1 or SEENLE01_RS11395 or SEENLE01_RS08470) or (WP_000095238.1 or SEENLE01_RS08470 or SEENLE01_RS11395)
   Rhea 16372; KEGG R00704; MetaNetX MNXR101037

8. pyruvate formate lyase, EC 2.3.1.54
   CoA + Pyruvate -> Acetyl-CoA + Formate  (cytosol)
   Genes: (SEENLE01_RS15835 or SEENLE01_RS23125 or SEENLE01_RS03060 or SEENLE01_RS15345) or (SEENLE01_RS15355 or SEENLE01_RS15830 or SEENLE01_RS23120)
   MetaNetX MNXR4175

9. acetaldehyde dehydrogenase (acetylating), EC 1.2.1.10
   Acetaldehyde + CoA + NAD+ <-> Acetyl-CoA + H+ + NADH  (cytosol)
   Genes: SEENLE01_RS15970 or SEENLE01_RS10835 or SEENLE01_RS06950
   MetaNetX MNXR353

10. Acetyl-CoA:carbon-dioxide ligase (ADP-forming), EC 6.4.1.2
   Acetyl-CoA + Carboxybiotin-carboxyl-carrier protein -> Holocarboxylase (biotin covalent bound to Lys residue of apoC) + Malonyl-CoA  (cytosol)
   Genes: SEENLE01_RS07465 and SEENLE01_RS19380
   MetaNetX MNXR48676

11. Pyruvate-flavodoxin oxidoreductase (EC 1.2.7.-), EC 1.2.7.1
   Acetyl-CoA + CO2 + Reduced ferredoxin <-> CoA + Oxidized ferredoxin + H+ + Pyruvate  (cytosol)
   Genes: SEENLE01_RS11380
   MetaNetX MNXR84837

12. pyruvate oxidase, EC 1.2.2.2
   H2O + Pyruvate + Ubiquinone-8 -> Acetate + CO2 + Ubiquinol-8  (cytosol)
   Genes: SEENLE01_RS15540
   MetaNetX MNXR55841

13. acetate kinase, EC 2.7.2.1
   Acetate + ATP <-> Acetyl phosphate + ADP  (cytosol)
   Genes: (SEENLE01_RS07620 or SEENLE01_RS03055 or WP_000095689.1 or WP_000120657.1) or SEENLE01_RS03055
   MetaNetX MNXR390

14. acylphosphatase (2), EC 3.6.1.7
   Acetyl phosphate + H2O -> Acetate + H+ + phosphate  (cytosol)
   Genes: SEENLE01_RS14750
   MetaNetX MNXR461

15. Pyrophosphate:acetate phosphotransferase
   Acetate + Diphosphate -> Acetyl phosphate + phosphate  (cytosol)
   Genes: SEENLE01_RS21420 or WP_000428751.1 or SEENLE01_RS17785 or WP_000855343.1
   MetaNetX MNXR8294

16. phosphotransacetylase, EC 2.3.1.8
   Acetyl-CoA + phosphate <-> Acetyl phosphate + CoA  (cytosol)
   Genes: SEENLE01_RS07615 or WP_000582925.1 or WP_000086692.1
   MetaNetX MNXR4502

17. pyruvate decarboxylase, EC 4.1.1.1
   H+ + Pyruvate -> Acetaldehyde + CO2  (cytosol)
   Genes: SEENLE01_RS07255 or SEENLE01_RS07255
   MetaNetX MNXR4550

18. pyruvate oxidase, EC 1.2.3.3
   H+ + O2 + phosphate + Pyruvate -> Acetyl phosphate + CO2 + Hydrogen peroxide  (cytosol)
   Genes: WP_000815309.1
   MetaNetX MNXR4372

19. D-lactate dehydrogenase, EC 1.1.2.4
   D-lactate + Ubiquinone-8 -> Pyruvate + Ubiquinol-8  (cytosol)
   Genes: SEENLE01_RS08470 or SEENLE01_RS11395 or WP_000095238.1
   MetaNetX MNXR69308

20. L-Citramalyl-CoA hydro-lyase
   (3S)-citramalyl-CoA(5-) <-> H2O + itaconyl-CoA(5-)  (cytosol)
   Genes: SEENLE01_RS00060

21. aldehyde dehydrogenase (aminoacetaldehyde, nad[c]), EC 1.2.1.3
   Aminoacetaldehyde + H2O + NAD+ <-> Glycine + 2 H+ + NADH  (cytosol)
   Genes: WP_000183985.1 or WP_001097672.1 or SEENLE01_RS03655 or WP_000153505.1
   MetaNetX MNXR27865

22. (R)-Acetoin racemase
   (R)-Acetoin <-> (S)-Acetoin  (cytosol)
   Genes: SEENLE01_RS01795 or WP_000816284.1 or SEENLE01_RS23295

23. 2-Oxogluterate synthase, EC 1.2.4.2, 1.8.1.4, 2.3.1.61
   CO2 + NADH + Succinyl-CoA -> 2-Oxoglutarate + CoA + NAD+  (cytosol)
   Genes: SEENLE01_RS16440 or SEENLE01_RS16435 or WP_000972957.1
   MetaNetX MNXR595

24. alcohol dehydrogenase (glycerol), EC 1.1.1.1
   D-Glyceraldehyde + H+ + NADH <-> Glycerol + NAD+  (cytosol)
   Genes: WP_000864928.1 or WP_000152557.1 or SEENLE01_RS10835 or SEENLE01_RS15970 or SEENLE01_RS21310 or SEENLE01_RS11815
   MetaNetX MNXR68334

25. 2-Hydroxyethylenedicarboxylate hydro-lyase
   enol-Oxaloacetate <-> Acetylenedicarboxylate + H2O  (cytosol)
   Genes: WP_001173264.1

26. Lactaldehyde Dehydrogenase, EC 1.2.1.22
   H2O + (S)-lactaldehyde + NAD+ -> 2 H+ + L-lactate + NADH  (cytosol)
   Genes: SEENLE01_RS00780 or SEENLE01_RS23470
   Rhea 14280; KEGG R01446; MetaNetX MNXR101018

27. S lactate acetaldehyde lyase formate forming
   L-lactate -> Acetaldehyde + Formate  (cytosol)
   Genes: SEENLE01_RS20790

28. L-Lactate dehydrogenase, irreversible
   2 Ferricytochrome c + L-lactate -> 2 Ferrocytochrome C + 2 H+ + Pyruvate  (cytosol)
   Genes: SEENLE01_RS00700

29. L-Lactate dehydrogenase (ubiquinone), EC 1.1.2.3
   L-lactate + Ubiquinone-8 -> Pyruvate + Ubiquinol-8  (cytosol)
   Genes: SEENLE01_RS00700
   MetaNetX MNXR55668

30. L-Lactate dehydrogenase (menaquinone), EC 1.1.2.3
   L-lactate + Menaquinone 8 -> Menaquinol 8 + Pyruvate  (cytosol)
   Genes: SEENLE01_RS00700
   MetaNetX MNXR69304

31. Lactaldehyde reductase (glycolaldehyde)
   glycolaldehyde + H+ + NADH <-> 1,2-Ethanediol + NAD+  (cytosol)
   Genes: WP_000013570.1 or SEENLE01_RS04515 or WP_000009256.1
   MetaNetX MNXR14888

32. Malic Enzyme (NADP), EC 1.1.1.40
   L-malate + NADP+ -> CO2 + NADPH + Pyruvate  (cytosol)
   Genes: SEENLE01_RS06910 or WP_000344299.1
   Rhea 18256; KEGG R00216; MetaNetX MNXR101443

33. Methylglyoxal Synthase, EC 4.2.3.3
   Dihydroxyacetone phosphate -> methylglyoxal + phosphate  (cytosol)
   Genes: SEENLE01_RS14785 or WP_000424187.1
   Rhea 17940; KEGG R01016; MetaNetX MNXR101551

34. phosphoenolpyruvate carboxylase, EC 4.1.1.31
   CO2 + H2O + Phosphoenolpyruvate -> H+ + Oxaloacetate + phosphate  (cytosol)
   Genes: WP_001005548.1 or SEENLE01_RS23100

Subsystem: Pyruvate metabolism